Pathway: Homologous recombination - Methanobacterium sp. BRmetb2
KEGG pathway mett03440
Organism: Methanobacterium sp. BRmetb2 (Prokaryotes > Archaea > Methanobacteriota > Methanobacterium)
The steps and any description are KEGG's general ones. This genome's genes are matched to them by orthology.
Class: Genetic Information Processing > Replication and repair

Homologous recombination (HR) is essential for the accurate repair of DNA double-strand breaks (DSBs), potentially lethal lesions. HR takes place in the late S-G2 phase of the cell cycle and involves the generation of a single-stranded region of DNA, followed by strand invasion, formation of a Holliday junction, DNA synthesis using the intact strand as a template, branch migration and resolution. It is investigated that RecA/Rad51 family proteins play a central role. The breast cancer susceptibility protein Brca2 and the RecQ helicase BLM (Bloom syndrome mutated) are tumor suppressors that maintain genome integrity, at least in part, through HR.

Genes:
- CIT01_05455: phosphoesterase [K07462; EC 3.1.-.-]
- CIT01_09865: single-stranded DNA-binding protein [K07462; EC 3.1.-.-]
- CIT01_00695: hypothetical protein [K03655; EC 5.6.2.4]
- CIT01_05295: replication protein [K07466]
